AGORA 1.03 Methyloversatilis universalis Fam50001: Citric acid cycle
Organism: Methyloversatilis universalis Fam50001
20 reactions and 22 genes.

1. Aconitase (ACONT), EC 4.2.1.3
   Citrate ⇌ Isocitrate  (cytosol)
   Genes: unknown genes and g.216519.CDS.450 and unknown gene

2. aconitase (half-reaction B, Isocitrate hydro-lyase) (ACONTb), EC 4.2.1.3
   cis-Aconitate + H2O ⇌ Isocitrate  (cytosol)
   Genes: g.216519.CDS.450

3. isocitrate dehydrogenase NAD (ICDHx), EC 1.1.1.286, 1.1.1.41
   Isocitrate + NAD+ ⇌ 2-Oxoglutarate + CO2 + NADH  (cytosol)
   Genes: g.216519.CDS.807

4. 2-oxoglutarate dehydrogenase (r0163c)
   2-Oxoglutarate + H+ + Thiamine diphosphate → 3-Carboxy-1-hydroxypropyl-ThPP + CO2  (cytosol)
   Genes: g.216519.CDS.1012

5. 3-Carboxy-1-hydroxypropyl-ThPP:lipoamide (3CARLPDH)
   3-Carboxy-1-hydroxypropyl-ThPP + lipoamide ⇌ S-Succinyldihydrolipoamide + Thiamine diphosphate  (cytosol)
   Genes: g.216519.CDS.1012

6. Isocitrate lyase (ICL), EC 4.1.3.1
   Isocitrate → glyoxylate + Succinate  (cytosol)
   Genes: g.216519.CDS.707

7. succinate dehydrogenase (SUCD1), EC 1.3.5.1
   FAD + Succinate ⇌ FADH2 + Fumarate  (cytosol)
   Genes: g.216519.CDS.1240 or g.216519.CDS.1361 or (g.216519.CDS.1468 and unknown gene and (g.216519.CDS.1205 or g.216519.CDS.1328))

8. fumarate reductase (FRD2)
   Fumarate + Menaquinol 8 → Menaquinone 8 + Succinate  (cytosol)
   Genes: (g.216519.CDS.1328 or g.216519.CDS.1205) or (g.216519.CDS.1240 and unknown genes and g.216519.CDS.1361 and unknown gene) or (g.216519.CDS.1468 and (g.216519.CDS.1328 or g.216519.CDS.1205))

9. succinate dehydrogenase (irreversible) (SUCDi)
   Ubiquinone-8 + Succinate → Fumarate + Ubiquinol-8  (cytosol)
   Genes: (g.216519.CDS.1328 or g.216519.CDS.1205) or (unknown gene and g.216519.CDS.1240 and unknown genes and g.216519.CDS.1361 and unknown gene) or ((g.216519.CDS.1205 or g.216519.CDS.1328) and g.216519.CDS.1468)

10. fumarate reductase (FRD3), EC 1.3.99.1
   2-Demethylmenaquinol 8 + Fumarate → 2-Demethylmenaquinone 8 + Succinate  (cytosol)
   Genes: (g.216519.CDS.1205 or g.216519.CDS.1328) or (g.216519.CDS.1361 and unknown genes and g.216519.CDS.1240 and unknown gene) or ((g.216519.CDS.1328 or g.216519.CDS.1205) and g.216519.CDS.1468)

11. succinyl-CoA synthetase (ADP-forming) (SUCOAS), EC 6.2.1.5
   ATP + CoA + Succinate ⇌ ADP + phosphate + Succinyl-CoA  (cytosol)
   Genes: (g.216519.CDS.1483 or g.216519.CDS.3612) and (g.216519.CDS.3474 or g.216519.CDS.1637)

12. succinyl-CoA:enzyme N6-(dihydrolipoyl)lysine S-succinyltransferase, irreversible (r0556ci)
   dihydrolipoamide + Succinyl-CoA → S-Succinyldihydrolipoamide + CoA  (cytosol)
   Genes: g.216519.CDS.1661

13. fumarate reductase (FRD7)
   Fumarate + Ubiquinol-8 → Ubiquinone-8 + Succinate  (cytosol)

14. Fumarase (FUM), EC 4.2.1.2
   Fumarate + H2O ⇌ (S)-malate(2-)  (cytosol)
   Genes: g.216519.CDS.1500 or g.216519.CDS.1203

15. Malate Dehydrogenase (MDH), EC 1.1.1.299, 1.1.1.37
   (S)-malate(2-) + NAD+ ⇌ H+ + NADH + Oxaloacetate  (cytosol)
   Genes: g.216519.CDS.1962 or g.216519.CDS.1962

16. ITP oxaloacetate carboxy lyase adding ITP phosphoenolpyruvate forming, irreversible (OAACLi)
   ITP(3-) + Oxaloacetate → CO2 + IDP(3-) + Phosphoenolpyruvate  (cytosol)
   Genes: g.216519.CDS.296

17. Oxaloacetate synthase, reversible (OAASr)
   Citrate + CoA + H+ ⇌ Acetyl-CoA + H2O + Oxaloacetate  (cytosol)
   Genes: g.216519.CDS.1411 or (g.216519.CDS.2432 or g.216519.CDS.3450)

18. aconitase (half-reaction A, Citrate hydro-lyase) (ACONTa), EC 4.2.1.3
   Citrate ⇌ cis-Aconitate + H2O  (cytosol)
   Genes: g.216519.CDS.450

19. Citrate Lyase (CITL), EC 4.1.3.6
   Citrate → acetate + Oxaloacetate  (cytosol)
   Genes: g.216519.CDS.1069

20. succinate dehyrdogenase (SUCD4)
   FADH2 + Ubiquinone-8 ⇌ FAD + Ubiquinol-8  (cytosol)
   Genes: (g.216519.CDS.1468 and (g.216519.CDS.1205 or g.216519.CDS.1328)) or g.216519.CDS.1240 or g.216519.CDS.1361

Genes: g.216519.CDS.1012, g.216519.CDS.450, g.216519.CDS.1069, g.216519.CDS.1328, g.216519.CDS.1205, g.216519.CDS.1240, g.216519.CDS.1361, g.216519.CDS.1468, g.216519.CDS.1500, g.216519.CDS.1203, g.216519.CDS.807, g.216519.CDS.707, g.216519.CDS.1962, g.216519.CDS.296, g.216519.CDS.1411, g.216519.CDS.2432, g.216519.CDS.3450, g.216519.CDS.1483, g.216519.CDS.3612, g.216519.CDS.3474, g.216519.CDS.1637, g.216519.CDS.1661